KBase model GCF_001562115.1: Galactose metabolism
Organism: Alteromonas stellipolaris
9 reactions and 6 genes.
The model file names no subsystems; reactions are grouped by the subsystem or pathway that their identifiers have in BiGG, VMH, KEGG or MetaCyc, so a group may be only a fragment of its pathway.

1. ATP:D-tagatose-6-phosphate 1-phosphotransferase, EC 2.7.1.11, 2.7.1.144, 2.7.1.56
   ATP + D-Tagatose 6-phosphate <=> ADP + H+ + D-Tagatose 1,6-biphosphate  (cytosol)
   Genes: AVL57_RS10160

2. UDPglucose 4-epimerase, EC 5.1.3.2
   UDP-glucose <=> UDP-galactose  (cytosol)
   Genes: AVL57_RS04600

3. UTP:alpha-D-galactose-1-phosphate uridylyltransferase, EC 2.7.7.10
   UTP + D-Galactose 1-phosphate <=> PPi + UDP-galactose  (cytosol)
   Genes: AVL57_RS01155

4. a-galactosidase (stachyose), EC 3.2.1.22
   H2O + Stachyose => Galactose + Melitose  (cytosol)
   Genes: AVL57_RS01290

5. melibiose galactohydrolase, EC 3.2.1.22
   H2O + Melibiose <=> D-Glucose + Galactose  (cytosol)
   Genes: AVL57_RS01290

6. ATP:D-galactose 1-phosphotransferase, EC 2.7.1.6
   ATP + Galactose <=> ADP + H+ + D-Galactose 1-phosphate  (cytosol)
   Genes: AVL57_RS01160

7. Raffinose galactohydrolase, EC 3.2.1.22
   H2O + Melitose => Sucrose + Galactose  (cytosol)
   Genes: AVL57_RS01290

8. Raffinose fructohydrolase, EC 3.2.1.26
   H2O + Melitose => D-Fructose + Melibiose  (cytosol)
   Genes: AVL57_RS14875

9. rxn03838, EC 3.2.1.22
   H2O + Manninotriose => Galactose + Melibiose  (cytosol)
   Genes: AVL57_RS01290